Path2Models BMID000000141680: Propanoate metabolism
Organism: Magnetospirillum magneticum (strain AMB-1 / ATCC 700264)
17 reactions and 31 genes.
The model assigns no subsystems; reactions are grouped by the KEGG pathway of their KEGG reaction, so a group may be only a fragment of its pathway. Arrows are two-way because the pipeline did not curate directions.

1. Acetyl-CoA:acetyl-CoA C-acetyltransferase, EC 2.3.1.16, 2.3.1.9
   CoA + acetoacetyl-CoA(4-) <=> 2 acetyl-CoA(4-)  (intracellular)
   Genes: amb0842 or amb2595 or amb3598

2. malonyl-CoA carboxy-lyase (acetyl-CoA-forming), EC 4.1.1.9
   H(+) + malonyl-CoA(5-) <=> CO(2) + acetyl-CoA(4-)  (intracellular)
   Genes: amb2797

3. Acetyl-CoA:carbon-dioxide ligase (ADP-forming), EC 6.4.1.2
   H(+) + malonyl-CoA(5-) + ADP + phosphate <=> acetyl-CoA(4-) + ATP + bicarbonate  (intracellular)
   Genes: amb2707 or amb2708 or amb4012 or amb4204

4. Propanoyl-CoA:carbon-dioxide ligase (ADP-forming), EC 6.4.1.3
   H(+) + (S)-methylmalonyl-CoA(5-) + ADP + phosphate <=> ATP + bicarbonate + propionyl-CoA(4-)  (intracellular)
   Genes: amb4242 or amb4243

5. propanoyl-CoA:phosphate propanoyltransferase, EC 2.3.1.8, 2.3.1.n10
   CoA + propanoyl phosphate <=> propionyl-CoA(4-) + phosphate  (intracellular)
   Genes: amb2556

6. (S)-methylmalonyl-CoA carboxy-lyase (propanoyl-CoA-forming), EC 4.1.1.41
   H(+) + (S)-methylmalonyl-CoA(5-) <=> CO(2) + propionyl-CoA(4-)  (intracellular)
   Genes: amb2242

7. 2-oxobutanoate:ferredoxin 2-oxidoreductase (CoA-propanoylating), EC 1.2.7.1, 1.2.7.2
   2 H(+) + CO(2) + 2 reduced ferredoxin + propionyl-CoA(4-) <=> CoA + 2-oxobutanoate + 2 oxidized ferredoxin  (intracellular)
   Genes: amb1676 or amb1677 or amb1678 or amb1680

8. Propionyladenylate:CoA propionyltransferase, EC 6.2.1.1, 6.2.1.17
   H(+) + AMP + propionyl-CoA(4-) <=> CoA + propanoyl-AMP(1-)  (intracellular)
   Genes: amb2304 or amb1422 or amb3815 or amb4177

9. ATP:propanoate adenylyltransferase, EC 2.8.3.1, 6.2.1.1, 6.2.1.17
   H(+) + ATP + propionate <=> diphosphate(3-) + propanoyl-AMP(1-)  (intracellular)
   Genes: amb2304 or amb1422 or amb3815 or amb4177

10. Propanoyl-CoA:(acceptor) 2,3-oxidoreductase, EC 1.3.8.7, 1.3.99.3
   Electron-transferring flavoprotein + propionyl-CoA(4-) <=> a reduced electron-transfer flavoprotein + acryloyl-CoA(4-)  (intracellular)
   Genes: amb2588

11. 3-Hydroxypropionyl-CoA hydro-lyase, EC 4.2.1.116, 4.2.1.17
   H2O + acryloyl-CoA(4-) <=> 3-hydroxypropanoyl-CoA(4-)  (intracellular)
   Genes: amb0634 or amb2561 or amb3583

12. (2S,3R)-3-Hydroxybutane-1,2,3-tricarboxylate hydro-lyase, EC 4.2.1.99
   (2S,3R)-3-hydroxybutane-1,2,3-tricarboxylate <=> (Z)-but-2-ene-1,2,3-tricarboxylate + H2O  (intracellular)
   Genes: amb4400

13. ATP:propanoate phosphotransferase, EC 2.7.2.1, 2.7.2.15
   ATP + propionate <=> propanoyl phosphate + ADP  (intracellular)
   Genes: amb2554

14. Succinate:CoA ligase (ADP-forming), EC 6.2.1.4, 6.2.1.5
   ADP + phosphate + succinyl-CoA(5-) <=> CoA + succinate(2-) + ATP  (intracellular)
   Genes: amb3958 or amb3959

15. Succinate:CoA ligase (GDP-forming), EC 6.2.1.4
   H(+) + CoA + succinate(2-) + GTP <=> GDP(2-) + phosphate + succinyl-CoA(5-)  (intracellular)
   Genes: amb3958 or amb3959

16. (R)-Methylmalonyl-CoA CoA-carbonylmutase, EC 5.4.99.2
   succinyl-CoA(5-) <=> (R)-methylmalonyl-CoA(5-)  (intracellular)
   Genes: amb4239 or amb4240

17. Methylmalonyl-CoA epimerase, EC 5.1.99.1
   (R)-methylmalonyl-CoA(5-) <=> (S)-methylmalonyl-CoA(5-)  (intracellular)
   Genes: amb2575

Genes: amb3958, amb3959, amb0842, amb2595, amb3598, amb4239, amb4240, amb2575, amb4242, amb4243, amb0634, amb2561, amb3583, amb2797, amb2707, amb2708, amb4012, amb4204, amb2556, amb4400, amb2242, amb2304, amb1422, amb3815, amb4177, amb2554, amb2588, amb1676, amb1677, amb1678, amb1680